One subsystem of AGORA2 Streptococcus agalactiae FSL S3 608, a genome-scale metabolic model of Streptococcus agalactiae FSL S3 608, version 2.01: 4 reactions and 2 genes.

1. L-Glutamate 5-Semialdehyde Dehydratase (Spontaneous)
   L-Glutamate 5-semialdehyde → 1-Pyrroline-5-carboxylate + H2O + H+  (cytosol)

2. ornithine carbamoyltransferase, EC 2.1.3.3
   Carbamoyl phosphate + Ornithine ⇌ L-citrulline + H+ + phosphate  (cytosol)
   Genes: 1154778.3.2052_21.peg or 1154778.3.843_21.peg

3. Ornithine Decarboxylase, EC 4.1.1.17
   H+ + Ornithine → CO2 + Putrescine  (cytosol)

4. Spermidine Synthase, EC 2.5.1.16
   S-Adenosylmethioninamine + Putrescine → 5-Methylthioadenosine + H+ + Spermidine  (cytosol)

Genes: 1154778.3.2052_21.peg, 1154778.3.843_21.peg

Subsystem: Urea cycle